One subsystem of SRR9219861.asm1 (Gibbons-Lab/2021_microbiome_course_data), a genome-scale metabolic model of an organism or community that the file does not name: 38 reactions and 47 genes.
The model file names no subsystems; reactions are grouped by the subsystem or pathway that their identifiers have in BiGG, VMH, KEGG or MetaCyc, so a group may be only a fragment of its pathway.

1. D-alanine-D-alanine dipeptidase, EC 3.4.13.22
   D-Alanyl-D-alanine + H2O => 2 D-Alanine  (cytosol)
   Genes: k141_177_20 or k141_246_33

2. Murein D,D-endopeptidase (murein3px4p) (periplasm)
   H2O + Two disacharide linked murein units, tripeptide crosslinked tetrapeptide (A2pm->D-ala) (middle of chain) => Two linked disacharide tetrapeptide and tripeptide murein units (uncrosslinked, middle of chain)  (periplasm)
   Genes: k141_109_143 or k141_113_164 or k141_152_14 or k141_246_27 or k141_252_40 or k141_50_19 or k141_73_41

3. Murein lytic transglycosylase (murein4p3p) (periplasm)
   Two linked disacharide tetrapeptide and tripeptide murein units (uncrosslinked, middle of chain) => N-Acetyl-D-glucosamine(anhydrous)N-Acetylmuramyl-tripeptide + N-Acetyl-D-glucosamine(anhydrous)N-Acetylmuramyl-tetrapeptide  (periplasm)
   Genes: k141_153_19 or k141_17_27 or k141_19_7 or k141_241_47 or k141_247_87 or k141_276_63 or k141_285_39 or k141_62_40

4. N-Acetyl-D-glucosamine(anhydrous)N-Acetylmuramyl-tripeptide amidase (periplasm)
   N-Acetyl-D-glucosamine(anhydrous)N-Acetylmuramyl-tripeptide + H2O => L-alanine-D-glutamate-meso-2,6-diaminoheptanedioate + N-Acetyl-D-glucosamine(anhydrous)N-Acetylmuramic acid  (periplasm)
   Genes: k141_227_66 or k141_276_57 or k141_286_125 or k141_49_35

5. Tripeptide (LalaDgluMdap) transport via ABC system (periplasm)
   L-alanine-D-glutamate-meso-2,6-diaminoheptanedioate [periplasm] + ATP [cytosol] + H2O [cytosol] => L-alanine-D-glutamate-meso-2,6-diaminoheptanedioate [cytosol] + ADP [cytosol] + H+ [cytosol] + Phosphate [cytosol]
   Genes: k141_152_10 or k141_152_11 or k141_152_12 or k141_152_9 or (k141_152_10 and k141_152_11 and k141_152_12 and k141_152_9) or (k141_104_10 and k141_104_6 and k141_104_7 and k141_104_8 and k141_104_9) or (k141_104_6 and k141_104_7 and k141_104_8 and k141_104_9 and k141_265_73)

6. L-alanyl-gamma-D-glutamyl-meso-diaminopimelate hydrolase
   L-alanine-D-glutamate-meso-2,6-diaminoheptanedioate + H2O => Meso-2,6-Diaminoheptanedioate + L-alanine-D-glutamate  (cytosol)
   Genes: k141_265_72

7. L-alanyl-gamma-glutamate epimerase, EC 5.1.1.20
   L-alanine-D-glutamate <=> L-alanine-L-glutamate  (cytosol)
   Genes: k141_265_71

8. L-alanyl-gamma-L-glutamate peptidase, EC 3.4.13.18
   L-alanine-L-glutamate + H2O => L-Alanine + L-Glutamate  (cytosol)
   Genes: k141_18_24 or k141_230_9 or k141_247_24

9. UDP-N-acetylmuramate:L-alanyl-gamma-D-glutamyl-meso-diaminopimelate ligase
   L-alanine-D-glutamate-meso-2,6-diaminoheptanedioate + ATP + UDP-N-acetylmuramate => ADP + H+ + Phosphate + UDP-N-acetylmuramoyl-L-alanyl-D-gamma-glutamyl-meso-2,6-diaminopimelate  (cytosol)
   Genes: k141_233_19

10. GlcNAc-anhMurNAc transport in via proton symport (periplasm)
   N-Acetyl-D-glucosamine(anhydrous)N-Acetylmuramic acid [periplasm] + H+ [periplasm] => N-Acetyl-D-glucosamine(anhydrous)N-Acetylmuramic acid [cytosol] + H+ [cytosol]
   Genes: k141_223_11

11. N-Acetyl-D-glucosamine(anhydrous)N-Acetylmuramyl beta -1,4-N-acetylglucosaminidase
   N-Acetyl-D-glucosamine(anhydrous)N-Acetylmuramic acid + H2O => N-Acetyl-D-glucosamine + 1,6-anhydrous-N-Acetylmuramate  (cytosol)
   Genes: k141_241_37 or k141_255_13

12. N-acetylglucosamine kinase, EC 2.7.1.59
   N-Acetyl-D-glucosamine + ATP => N-Acetyl-D-glucosamine 6-phosphate + ADP + H+  (cytosol)
   Genes: k141_241_25

13. 1,6-anhydrous-N-Acetylmuramate kinase
   1,6-anhydrous-N-Acetylmuramate + ATP + H2O => N-acetylmuramate 6-phosphate + ADP + H+  (cytosol)
   Genes: k141_252_55 or k141_252_56

14. GlcNAc-anhMurNAc tripeptide transport in via proton symport (periplasm)
   N-Acetyl-D-glucosamine(anhydrous)N-Acetylmuramyl-tripeptide [periplasm] + H+ [periplasm] => N-Acetyl-D-glucosamine(anhydrous)N-Acetylmuramyl-tripeptide [cytosol] + H+ [cytosol]
   Genes: k141_223_11

15. N-Acetyl-D-glucosamine(anhydrous)N-Acetylmuramyl-tripeptide amidase
   N-Acetyl-D-glucosamine(anhydrous)N-Acetylmuramyl-tripeptide + H2O => L-alanine-D-glutamate-meso-2,6-diaminoheptanedioate + N-Acetyl-D-glucosamine(anhydrous)N-Acetylmuramic acid  (cytosol)
   Genes: k141_276_57 or k141_290_4

16. N-Acetyl-D-glucosamine(anhydrous)N-Acetylmuramyl-tripeptide beta -1,4-N-acetylglucosaminidase
   N-Acetyl-D-glucosamine(anhydrous)N-Acetylmuramyl-tripeptide + H2O => N-Acetyl-D-glucosamine + 1,6-anhydrous-N-Acetylmuramyl-tripeptide  (cytosol)
   Genes: k141_241_37 or k141_255_13

17. Anhydrous-N-Acetylmuramyl-tripeptide amidase
   1,6-anhydrous-N-Acetylmuramyl-tripeptide + H2O => L-alanine-D-glutamate-meso-2,6-diaminoheptanedioate + 1,6-anhydrous-N-Acetylmuramate  (cytosol)
   Genes: k141_276_57 or k141_290_4

18. N-Acetyl-D-glucosamine(anhydrous)N-Acetylmuramyl-tetrapeptide amidase (periplasm)
   N-Acetyl-D-glucosamine(anhydrous)N-Acetylmuramyl-tetrapeptide + H2O => L-alanine-D-glutamate-meso-2,6-diaminoheptanedioate-D-alanine + N-Acetyl-D-glucosamine(anhydrous)N-Acetylmuramic acid  (periplasm)
   Genes: k141_227_66 or k141_276_57 or k141_286_125 or k141_49_35

19. Tetrapeptide L,D-carboxypeptidase (periplasm)
   L-alanine-D-glutamate-meso-2,6-diaminoheptanedioate-D-alanine + H2O => L-alanine-D-glutamate-meso-2,6-diaminoheptanedioate + D-Alanine  (periplasm)
   Genes: k141_152_14

20. Tetrapeptide (LalaDgluMdapDala) transport via ABC system (periplasm)
   L-alanine-D-glutamate-meso-2,6-diaminoheptanedioate-D-alanine [periplasm] + ATP [cytosol] + H2O [cytosol] => L-alanine-D-glutamate-meso-2,6-diaminoheptanedioate-D-alanine [cytosol] + ADP [cytosol] + H+ [cytosol] + Phosphate [cytosol]
   Genes: k141_152_10 or k141_152_11 or k141_152_12 or k141_152_9 or (k141_104_6 and k141_104_7 and k141_104_8 and k141_104_9) or (k141_152_10 and k141_152_11 and k141_152_12 and k141_152_9) or (k141_104_10 and k141_104_6 and k141_104_7 and k141_104_8 and k141_104_9)

21. Tetrapeptide L,D-carboxypeptidase
   L-alanine-D-glutamate-meso-2,6-diaminoheptanedioate-D-alanine + H2O => L-alanine-D-glutamate-meso-2,6-diaminoheptanedioate + D-Alanine  (cytosol)
   Genes: k141_17_26

22. UDP-N-acetylmuramate:L-alanyl-gamma-D-glutamyl-meso-diaminopimelate-D-alanine ligase
   L-alanine-D-glutamate-meso-2,6-diaminoheptanedioate-D-alanine + ATP + UDP-N-acetylmuramate => ADP + H+ + Phosphate + UDP-N-acetylmuramoyl-L-alanyl-D-gamma-glutamyl-meso-2,6-diaminopimelate-D-alanine  (cytosol)
   Genes: k141_233_19

23. UDP-N-acetylmuramoyl-L-alanyl-D-gamma-glutamyl-meso-2,6-diaminopimelate-D-alanine L,D-carboxypeptidase
   H2O + UDP-N-acetylmuramoyl-L-alanyl-D-gamma-glutamyl-meso-2,6-diaminopimelate-D-alanine => D-Alanine + UDP-N-acetylmuramoyl-L-alanyl-D-gamma-glutamyl-meso-2,6-diaminopimelate  (cytosol)
   Genes: k141_17_26

24. N-Acetyl-D-glucosamine(anhydrous)N-Acetylmuramyl-tetrapeptide L,D-carboxypeptidase (periplasmic)
   N-Acetyl-D-glucosamine(anhydrous)N-Acetylmuramyl-tetrapeptide + H2O => D-Alanine + N-Acetyl-D-glucosamine(anhydrous)N-Acetylmuramyl-tripeptide  (periplasm)
   Genes: k141_152_14

25. GlcNAc-anhMurNAc tetrapeptide transport in via proton symport (periplasm)
   N-Acetyl-D-glucosamine(anhydrous)N-Acetylmuramyl-tetrapeptide [periplasm] + H+ [periplasm] => N-Acetyl-D-glucosamine(anhydrous)N-Acetylmuramyl-tetrapeptide [cytosol] + H+ [cytosol]
   Genes: k141_223_11

26. N-Acetyl-D-glucosamine(anhydrous)N-Acetylmuramyl-tetrapeptide amidase
   N-Acetyl-D-glucosamine(anhydrous)N-Acetylmuramyl-tetrapeptide + H2O => L-alanine-D-glutamate-meso-2,6-diaminoheptanedioate-D-alanine + N-Acetyl-D-glucosamine(anhydrous)N-Acetylmuramic acid  (cytosol)
   Genes: k141_276_57 or k141_290_4

27. N-Acetyl-D-glucosamine(anhydrous)N-Acetylmuramyl-tetrapeptide L,D-carboxypeptidase
   N-Acetyl-D-glucosamine(anhydrous)N-Acetylmuramyl-tetrapeptide + H2O => D-Alanine + N-Acetyl-D-glucosamine(anhydrous)N-Acetylmuramyl-tripeptide  (cytosol)
   Genes: k141_17_26

28. N-Acetyl-D-glucosamine(anhydrous)N-Acetylmuramyl-tetrapeptide beta -1,4-N-acetylglucosaminidase
   N-Acetyl-D-glucosamine(anhydrous)N-Acetylmuramyl-tetrapeptide + H2O => N-Acetyl-D-glucosamine + 1,6-anhydrous-N-Acetylmuramyl-tetrapeptide  (cytosol)
   Genes: k141_241_37 or k141_255_13

29. Anhydrous-N-Acetylmuramyl-tetrapeptide amidase
   1,6-anhydrous-N-Acetylmuramyl-tetrapeptide + H2O => L-alanine-D-glutamate-meso-2,6-diaminoheptanedioate-D-alanine + 1,6-anhydrous-N-Acetylmuramate  (cytosol)
   Genes: k141_276_57 or k141_290_4

30. Anhydrous-N-Acetylmuramyl-tetrapeptide L,D-carboxypeptidase
   1,6-anhydrous-N-Acetylmuramyl-tetrapeptide + H2O => D-Alanine + 1,6-anhydrous-N-Acetylmuramyl-tripeptide  (cytosol)
   Genes: k141_17_26

31. Murein D,D-endopeptidase (murein5px4p) (periplasm)
   H2O + Two disacharide linked murein units, pentapeptide crosslinked tetrapeptide (A2pm->D-ala) (middle of chain) => Two linked disacharide pentapeptide and tetrapeptide murein units (uncrosslinked, middle of chain)  (periplasm)
   Genes: k141_109_143 or k141_113_164 or k141_152_14 or k141_246_27 or k141_252_40 or k141_50_19 or k141_73_41

32. Murein D,D-endopeptidase (murein4px4px4p) (periplasm)
   H2O + Three disacharide linked murein units (tetrapeptide crosslinked tetrapeptide (A2pm->D-ala) & tetrapeptide corsslinked tetrapeptide (A2pm->D-ala)) (middle of chain) => Three disacharide linked murein units (tetrapeptide crosslinked tetrapeptide (A2pm->D-ala), one uncrosslinked tetrapaptide) (middle of chain)  (periplasm)
   Genes: k141_109_143 or k141_113_164 or k141_152_14 or k141_246_27 or k141_252_40 or k141_50_19 or k141_73_41

33. Murein lytic transglycosylase (murein4px4p4p) (periplasm)
   Three disacharide linked murein units (tetrapeptide crosslinked tetrapeptide (A2pm->D-ala), one uncrosslinked tetrapaptide) (middle of chain) => N-Acetyl-D-glucosamine(anhydrous)N-Acetylmuramyl-tetrapeptide + Two disacharide linked murein units, tetrapeptide corsslinked tetrapeptide (A2pm->D-ala) (middle of chain)  (periplasm)
   Genes: k141_153_19 or k141_17_27 or k141_19_7 or k141_241_47 or k141_247_87 or k141_276_63 or k141_285_39 or k141_62_40

34. Murein D,D-endopeptidase (murein4px4p) (periplasm)
   H2O + Two disacharide linked murein units, tetrapeptide corsslinked tetrapeptide (A2pm->D-ala) (middle of chain) => Two linked disacharide tetrapeptide murein units (uncrosslinked, middle of chain)  (periplasm)
   Genes: k141_109_143 or k141_113_164 or k141_152_14 or k141_246_27 or k141_252_40 or k141_50_19 or k141_73_41

35. Murein lytic transglycosylase (murein4p4p) (periplasm)
   Two linked disacharide tetrapeptide murein units (uncrosslinked, middle of chain) => 2 N-Acetyl-D-glucosamine(anhydrous)N-Acetylmuramyl-tetrapeptide  (periplasm)
   Genes: k141_153_19 or k141_17_27 or k141_19_7 or k141_241_47 or k141_247_87 or k141_276_63 or k141_285_39 or k141_62_40

36. Murein L,D-endopeptidase (murein3px3p) (periplasm)
   H2O + Two disacharide linked murein units, tripeptide crosslinked tripeptide (A2pm->A2pm) (middle of chain) => Two linked disacharide tripeptide murein units (uncrosslinked, middle of chain)  (periplasm)
   Genes: k141_109_143 or k141_113_164 or k141_113_74 or k141_156_37

37. Murein lytic transglycosylase (murein3p3p) (periplasm)
   Two linked disacharide tripeptide murein units (uncrosslinked, middle of chain) => 2 N-Acetyl-D-glucosamine(anhydrous)N-Acetylmuramyl-tripeptide  (periplasm)
   Genes: k141_153_19 or k141_17_27 or k141_19_7 or k141_241_47 or k141_247_87 or k141_276_63 or k141_285_39 or k141_62_40

38. Murein L,D-endopeptidase (murein5px3p) (periplasm)
   H2O + Two disacharide linked murein units, pentapeptide corsslinked tripeptide (A2pm->A2pm) (middle of chain) => Two linked disacharide pentapeptide and tripeptide murein units (uncrosslinked, middle of chain)  (periplasm)
   Genes: k141_109_143 or k141_113_164 or k141_113_74 or k141_156_37

Subsystem: Murein Recycling